One subsystem of Latilactobacillus_curvatus_ELA214059_testmultiplegenomes (TheMEMOLab/SalmonMicrobialGenomeAtlas_SMGA), a genome-scale metabolic model of Latilactobacillus curvatus: 50 reactions and 34 genes.

- Adenine + Water + proton -> Hypoxanthine + Ammonium in the cytosol. adenine deaminase (EC 3.5.4.2), encoded by Latilactobacillus_curvatus_ELA214059__testmultiplegenomes.RAST.CDS.196.
- AMP + ATP <-> 2 ADP in the cytosol. Adenylate Kinase (EC 2.7.4.3), encoded by Latilactobacillus_curvatus_ELA214059__testmultiplegenomes.RAST.CDS.1284.
- AMP + triphosphate(5-) <-> ADP + Diphosphate in the cytosol. adenylate kinase (Inorganic triphosphate) (EC 2.7.4.3), encoded by Latilactobacillus_curvatus_ELA214059__testmultiplegenomes.RAST.CDS.1284.
- ATP -> 3,5-cyclic AMP(1-) + Diphosphate in the cytosol. Adenylate Cyclase (EC 4.6.1.1), encoded by Latilactobacillus_curvatus_ELA214059__testmultiplegenomes.RAST.CDS.623.
- ADPribose + Water -> AMP + 2 proton + alpha-D-Ribose 5-phosphate in the cytosol. ADPribose Diphosphatase (EC 3.6.1.13), encoded by Latilactobacillus_curvatus_ELA214059__testmultiplegenomes.RAST.CDS.968.
- Water + adenosine 3,5-bismonophosphate(4-) -> AMP + hydrogenphosphate in the cytosol. 3, 5-Bisphosphate Nucleotidase (EC 3.1.3.7, 3.1.3.97), no gene assigned.
- ATP + Ammonium + UTP -> ADP + CTP + 2 proton + hydrogenphosphate in the cytosol. CTP Synthase (NH3) (EC 6.3.4.2), encoded by Latilactobacillus_curvatus_ELA214059__testmultiplegenomes.RAST.CDS.263.
- CTP + Reduced thioredoxin -> dCTP + Water + Oxidized thioredoxin in the cytosol. ribonucleoside-triphosphate reductase (CTP) (EC 1.17.4.2), encoded by Latilactobacillus_curvatus_ELA214059__testmultiplegenomes.RAST.CDS.638.
- Cytidine + Water -> cytosine + D-ribose in the cytosol. Cytidine hydrolase (EC 3.2.2.3, 3.2.2.8), encoded by Latilactobacillus_curvatus_ELA214059__testmultiplegenomes.RAST.CDS.140.
- ATP + Cytidine -> ADP + CMP + proton in the cytosol. ATPcytidine 5-Phosphotransferase (EC 2.7.1.213, 2.7.1.48), encoded by Latilactobacillus_curvatus_ELA214059__testmultiplegenomes.RAST.CDS.476.
- Cytidine + GTP -> CMP + GDP + proton in the cytosol. cytidine kinase (GTP) (EC 2.7.1.213, 2.7.1.48), encoded by Latilactobacillus_curvatus_ELA214059__testmultiplegenomes.RAST.CDS.476.
- Cytidine + ITP(3-) -> CMP + proton + IDP(3-) in the cytosol. ITPcytidine 5-phosphotransferase, encoded by Latilactobacillus_curvatus_ELA214059__testmultiplegenomes.RAST.CDS.476.
- Cytidine + UTP -> CMP + proton + UDP in the cytosol. UTPcytidine 5-phosphotransferase, encoded by Latilactobacillus_curvatus_ELA214059__testmultiplegenomes.RAST.CDS.476.
- ATP + CMP <-> ADP + CDP in the cytosol. Cytidylate Kinase (CMP) (EC 2.7.4.14, 2.7.4.25), encoded by Latilactobacillus_curvatus_ELA214059__testmultiplegenomes.RAST.CDS.379.
- CDP + Reduced thioredoxin -> dCDP + Water + Oxidized thioredoxin in the cytosol. Ribonucleoside-Diphosphate Reductase (CDP) (EC 1.17.4.1), encoded by Latilactobacillus_curvatus_ELA214059__testmultiplegenomes.RAST.CDS.1005 and Latilactobacillus_curvatus_ELA214059__testmultiplegenomes.RAST.CDS.302 and Latilactobacillus_curvatus_ELA214059__testmultiplegenomes.RAST.CDS.303.
- ATP + dCMP <-> ADP + dCDP in the cytosol. Cytidylate Kinase (dCMP) (EC 2.7.4.13, 2.7.4.14, 2.7.4.25), encoded by Latilactobacillus_curvatus_ELA214059__testmultiplegenomes.RAST.CDS.379.
- ATP + 2-deoxyadenosine -> ADP + dAMP(2-) + proton in the cytosol. Deoxyadenosine Kinase (EC 2.7.1.145, 2.7.1.74, 2.7.1.76), encoded by Latilactobacillus_curvatus_ELA214059__testmultiplegenomes.RAST.CDS.527 and Latilactobacillus_curvatus_ELA214059__testmultiplegenomes.RAST.CDS.527.
- ATP + dAMP(2-) <-> ADP + dADP in the cytosol. ATP:AMP Phosphotransferase Ec:2.7.4.11, encoded by Latilactobacillus_curvatus_ELA214059__testmultiplegenomes.RAST.CDS.1284.
- dATP + GMP <-> dADP + GDP in the cytosol. guanylate kinase (GMPdATP) (EC 2.7.4.8), encoded by Latilactobacillus_curvatus_ELA214059__testmultiplegenomes.RAST.CDS.790 or Latilactobacillus_curvatus_ELA214059__testmultiplegenomes.RAST.CDS.1638.
- ATP + Deoxyuridine -> ADP + dUMP + proton in the cytosol. Deoxyuridine Kinase (ATP:Deoxyuridine) (EC 2.7.1.145, 2.7.1.21), encoded by Latilactobacillus_curvatus_ELA214059__testmultiplegenomes.RAST.CDS.703.
- dUMP + 5,10-Methylenetetrahydrofolate -> 7,8-Dihydrofolate + dTMP in the cytosol. Thymidylate Synthase (EC 2.1.1.45), encoded by Latilactobacillus_curvatus_ELA214059__testmultiplegenomes.RAST.CDS.364.
- ATP + dTMP -> ADP + dTDP in the cytosol. DTMP Kinase (EC 2.7.4.12, 2.7.4.13, 2.7.4.9), encoded by Latilactobacillus_curvatus_ELA214059__testmultiplegenomes.RAST.CDS.209.
- ATP + dTDP <-> ADP + dTTP in the cytosol. Nucleoside-Diphosphate Kinase (ATP:dTDP) (EC 2.7.4.6), no gene assigned.
- ATP + dUMP <-> ADP + dUDP in the cytosol. ATP:dUMP Phosphotransferase, encoded by Latilactobacillus_curvatus_ELA214059__testmultiplegenomes.RAST.CDS.209.
- Guanosine + Water -> Guanine + D-ribose in the cytosol. Guanosine ribohydrolase (EC 3.2.2.1, 3.2.2.8), encoded by Latilactobacillus_curvatus_ELA214059__testmultiplegenomes.RAST.CDS.126 or Latilactobacillus_curvatus_ELA214059__testmultiplegenomes.RAST.CDS.1580.
- Water + Inosine -> Hypoxanthine + D-ribose in the cytosol. Inosine hydrolase (EC 3.2.2.1, 3.2.2.2, 3.2.2.8), encoded by Latilactobacillus_curvatus_ELA214059__testmultiplegenomes.RAST.CDS.140 or (Latilactobacillus_curvatus_ELA214059__testmultiplegenomes.RAST.CDS.1580 or Latilactobacillus_curvatus_ELA214059__testmultiplegenomes.RAST.CDS.126).
- GTP + Water -> GDP + proton + hydrogenphosphate in the cytosol. nucleoside-triphosphatase (GTP) (EC 3.6.1.15, 3.6.1.5, 3.6.5.1), encoded by Latilactobacillus_curvatus_ELA214059__testmultiplegenomes.RAST.CDS.1261 or Latilactobacillus_curvatus_ELA214059__testmultiplegenomes.RAST.CDS.798.
- dITP(4-) + Water -> 2-deoxyinosine 5-phosphate(2-) + proton + Diphosphate in the cytosol. Nucleoside Triphosphate Pyrophosphorylase (dITP) (EC 3.6.1.-, 3.6.1.66), encoded by Latilactobacillus_curvatus_ELA214059__testmultiplegenomes.RAST.CDS.26.
- 2-deoxyinosine 5-phosphate(2-) + Water -> Deoxyinosine + hydrogenphosphate in the cytosol. 5-Nucleotidase (DIMP), encoded by Latilactobacillus_curvatus_ELA214059__testmultiplegenomes.RAST.CDS.1565.
- Water + XTP -> proton + Diphosphate + Xanthosine 5-phosphate in the cytosol. Nucleoside Triphosphate Pyrophosphorylase (XTP) (EC 3.6.1.-, 3.6.1.66), encoded by Latilactobacillus_curvatus_ELA214059__testmultiplegenomes.RAST.CDS.26.
- ATP + L-glutamine + Water + Xanthosine 5-phosphate -> AMP + L-glutamate + GMP + 2 proton + Diphosphate in the cytosol. GMP Synthase (EC 6.3.5.2), encoded by Latilactobacillus_curvatus_ELA214059__testmultiplegenomes.RAST.CDS.1367 or Latilactobacillus_curvatus_ELA214059__testmultiplegenomes.RAST.CDS.1367.
- ATP + GMP <-> ADP + GDP in the cytosol. Guanylate Kinase (GMP:ATP) (EC 2.7.4.8), encoded by Latilactobacillus_curvatus_ELA214059__testmultiplegenomes.RAST.CDS.790 or Latilactobacillus_curvatus_ELA214059__testmultiplegenomes.RAST.CDS.1638.
- GMP + 2 proton + Nicotinamide adenine dinucleotide phosphate - reduced -> IMP + Nicotinamide adenine dinucleotide phosphate + Ammonium in the cytosol. GMP Reductase (EC 1.7.1.7), encoded by Latilactobacillus_curvatus_ELA214059__testmultiplegenomes.RAST.CDS.1165.
- L-aspartate + GTP + IMP -> N6-(1,2-Dicarboxyethyl)-AMP + GDP + 2 proton + hydrogenphosphate in the cytosol. Adenylosuccinate Synthase (EC 6.3.4.4), encoded by Latilactobacillus_curvatus_ELA214059__testmultiplegenomes.RAST.CDS.592.
- Water + IMP + Nicotinamide adenine dinucleotide -> proton + Nicotinamide adenine dinucleotide - reduced + Xanthosine 5-phosphate in the cytosol. IMP Dehydrogenase (EC 1.1.1.205), encoded by Latilactobacillus_curvatus_ELA214059__testmultiplegenomes.RAST.CDS.120 or Latilactobacillus_curvatus_ELA214059__testmultiplegenomes.RAST.CDS.24.
- Water + ITP(3-) -> proton + IMP + Diphosphate in the cytosol. Nucleoside Triphosphate Pyrophosphorylase (ITP) (EC 3.6.1.-, 3.6.1.8, 3.6.1.9), encoded by Latilactobacillus_curvatus_ELA214059__testmultiplegenomes.RAST.CDS.26.
- Water + Guanosine 3,5-bis(diphosphate) -> GDP + Diphosphate in the cytosol. guanosine-3,5-bis(diphosphate) 3-diphosphatase (EC 3.1.7.2), encoded by Latilactobacillus_curvatus_ELA214059__testmultiplegenomes.RAST.CDS.1523.
- ADP + Reduced thioredoxin -> dADP + Water + Oxidized thioredoxin in the cytosol. Ribonucleoside-Diphosphate Reductase (ADP) (EC 1.17.4.1), encoded by Latilactobacillus_curvatus_ELA214059__testmultiplegenomes.RAST.CDS.1005 and Latilactobacillus_curvatus_ELA214059__testmultiplegenomes.RAST.CDS.302 and Latilactobacillus_curvatus_ELA214059__testmultiplegenomes.RAST.CDS.303.
- GDP + Reduced thioredoxin -> dGDP + Water + Oxidized thioredoxin in the cytosol. Ribonucleoside-Diphosphate Reductase (GDP) (EC 1.17.4.1), encoded by (Latilactobacillus_curvatus_ELA214059__testmultiplegenomes.RAST.CDS.303 and Latilactobacillus_curvatus_ELA214059__testmultiplegenomes.RAST.CDS.302 and Latilactobacillus_curvatus_ELA214059__testmultiplegenomes.RAST.CDS.1005) or (Latilactobacillus_curvatus_ELA214059__testmultiplegenomes.RAST.CDS.33 or Latilactobacillus_curvatus_ELA214059__testmultiplegenomes.RAST.CDS.1781 or Latilactobacillus_curvatus_ELA214059__testmultiplegenomes.RAST.CDS.1600).
- ATP + dGMP <-> ADP + dGDP in the cytosol. Deoxyguanylate Kinase (dGMP:ATP) (EC 2.7.4.12, 2.7.4.13, 2.7.4.8), encoded by Latilactobacillus_curvatus_ELA214059__testmultiplegenomes.RAST.CDS.1638 or Latilactobacillus_curvatus_ELA214059__testmultiplegenomes.RAST.CDS.790.
- Reduced thioredoxin + UDP -> dUDP + Water + Oxidized thioredoxin in the cytosol. Ribonucleoside-Diphosphate Reductase (UDP) (EC 1.17.4.1), encoded by Latilactobacillus_curvatus_ELA214059__testmultiplegenomes.RAST.CDS.1005 and Latilactobacillus_curvatus_ELA214059__testmultiplegenomes.RAST.CDS.303 and Latilactobacillus_curvatus_ELA214059__testmultiplegenomes.RAST.CDS.302.
- ATP + Reduced thioredoxin -> dATP + Water + Oxidized thioredoxin in the cytosol. ribonucleoside-triphosphate reductase (ATP) (EC 1.17.4.2), encoded by Latilactobacillus_curvatus_ELA214059__testmultiplegenomes.RAST.CDS.638.
- GTP + Reduced thioredoxin -> dGTP + Water + Oxidized thioredoxin in the cytosol. ribonucleoside-triphosphate reductase (GTP) (EC 1.17.4.2), encoded by Latilactobacillus_curvatus_ELA214059__testmultiplegenomes.RAST.CDS.638.
- Reduced thioredoxin + UTP -> dUTP + Water + Oxidized thioredoxin in the cytosol. ribonucleoside-triphosphate reductase (UTP) (EC 1.17.4.2), encoded by Latilactobacillus_curvatus_ELA214059__testmultiplegenomes.RAST.CDS.638.
- ATP + Thymidine -> ADP + dTMP + proton in the cytosol. Thymidine Kinase (ATP:Thymidine) (EC 2.7.1.145, 2.7.1.21), encoded by Latilactobacillus_curvatus_ELA214059__testmultiplegenomes.RAST.CDS.703.
- ATP + UMP <-> ADP + UDP in the cytosol. UMP Kinase (EC 2.7.4.14, 2.7.4.22, 2.7.4.4), encoded by Latilactobacillus_curvatus_ELA214059__testmultiplegenomes.RAST.CDS.1140.
- Water + Uridine -> D-ribose + uracil in the cytosol. Uridine hydrolase (EC 3.2.2.3), encoded by Latilactobacillus_curvatus_ELA214059__testmultiplegenomes.RAST.CDS.140.
- Water + xanthosine -> D-ribose + Xanthine in the cytosol. Xanthosine hydrolase (EC 3.2.2.1), encoded by Latilactobacillus_curvatus_ELA214059__testmultiplegenomes.RAST.CDS.1580 or Latilactobacillus_curvatus_ELA214059__testmultiplegenomes.RAST.CDS.126.
- dGMP + Water -> Deoxyguanosine + hydrogenphosphate in the cytosol. 5-Nucleotidase (dGMP) (EC 3.1.3.5, 3.1.3.89), encoded by Latilactobacillus_curvatus_ELA214059__testmultiplegenomes.RAST.CDS.1565.
- ATP + Deoxyguanosine -> ADP + dGMP + proton in the cytosol. ATP:Deoxyguanosine 5-Phosphotransferase, encoded by Latilactobacillus_curvatus_ELA214059__testmultiplegenomes.RAST.CDS.527 and Latilactobacillus_curvatus_ELA214059__testmultiplegenomes.RAST.CDS.527.

Genes: Latilactobacillus_curvatus_ELA214059__testmultiplegenomes.RAST.CDS.196, Latilactobacillus_curvatus_ELA214059__testmultiplegenomes.RAST.CDS.1284, Latilactobacillus_curvatus_ELA214059__testmultiplegenomes.RAST.CDS.623, Latilactobacillus_curvatus_ELA214059__testmultiplegenomes.RAST.CDS.968, Latilactobacillus_curvatus_ELA214059__testmultiplegenomes.RAST.CDS.592, Latilactobacillus_curvatus_ELA214059__testmultiplegenomes.RAST.CDS.263, Latilactobacillus_curvatus_ELA214059__testmultiplegenomes.RAST.CDS.140, Latilactobacillus_curvatus_ELA214059__testmultiplegenomes.RAST.CDS.476, Latilactobacillus_curvatus_ELA214059__testmultiplegenomes.RAST.CDS.379, Latilactobacillus_curvatus_ELA214059__testmultiplegenomes.RAST.CDS.527, Latilactobacillus_curvatus_ELA214059__testmultiplegenomes.RAST.CDS.1638, Latilactobacillus_curvatus_ELA214059__testmultiplegenomes.RAST.CDS.790, Latilactobacillus_curvatus_ELA214059__testmultiplegenomes.RAST.CDS.209, Latilactobacillus_curvatus_ELA214059__testmultiplegenomes.RAST.CDS.703, Latilactobacillus_curvatus_ELA214059__testmultiplegenomes.RAST.CDS.1165, Latilactobacillus_curvatus_ELA214059__testmultiplegenomes.RAST.CDS.1367, Latilactobacillus_curvatus_ELA214059__testmultiplegenomes.RAST.CDS.126, Latilactobacillus_curvatus_ELA214059__testmultiplegenomes.RAST.CDS.1580, Latilactobacillus_curvatus_ELA214059__testmultiplegenomes.RAST.CDS.120, Latilactobacillus_curvatus_ELA214059__testmultiplegenomes.RAST.CDS.24, Latilactobacillus_curvatus_ELA214059__testmultiplegenomes.RAST.CDS.1565, Latilactobacillus_curvatus_ELA214059__testmultiplegenomes.RAST.CDS.1261, Latilactobacillus_curvatus_ELA214059__testmultiplegenomes.RAST.CDS.798, Latilactobacillus_curvatus_ELA214059__testmultiplegenomes.RAST.CDS.26, Latilactobacillus_curvatus_ELA214059__testmultiplegenomes.RAST.CDS.1523, Latilactobacillus_curvatus_ELA214059__testmultiplegenomes.RAST.CDS.1005, Latilactobacillus_curvatus_ELA214059__testmultiplegenomes.RAST.CDS.302, Latilactobacillus_curvatus_ELA214059__testmultiplegenomes.RAST.CDS.303, Latilactobacillus_curvatus_ELA214059__testmultiplegenomes.RAST.CDS.33, Latilactobacillus_curvatus_ELA214059__testmultiplegenomes.RAST.CDS.1781, Latilactobacillus_curvatus_ELA214059__testmultiplegenomes.RAST.CDS.1600, Latilactobacillus_curvatus_ELA214059__testmultiplegenomes.RAST.CDS.638, Latilactobacillus_curvatus_ELA214059__testmultiplegenomes.RAST.CDS.364, Latilactobacillus_curvatus_ELA214059__testmultiplegenomes.RAST.CDS.1140

Subsystem: Nucleotide interconversion